One subsystem of ecModel of iML1515 (NBISweden/workshop_omics_integration), a genome-scale metabolic model of Escherichia coli str. K-12 substr. MG1655: 3 reactions.
The model file names no subsystems; reactions are grouped by the subsystem or pathway that their identifiers have in BiGG, VMH, KEGG or MetaCyc, so a group may be only a fragment of its pathway.

- ATP + H2O → H+ + ADP + Phosphate in the cytosol. ATP maintenance requirement (EC 3.6.1.15, 3.6.1.3, 3.6.1.5), no gene assigned.
- 0.000691 Manganese [cytosol] + 0.000223 10-Formyltetrahydrofolate [cytosol] + 0.000223 Pyridoxal 5'-phosphate [cytosol] + 0.253687 L-Threonine [cytosol] + 0.000223 Thiamine diphosphate [cytosol] + 0.000323 Nickel [cytosol] + 0.215792 L-Serine [cytosol] + 0.000223 Siroheme [cytosol] + 0.133508 CTP [cytosol] + 0.295792 L-Arginine [cytosol] + 0.001831 NAD+ [cytosol] + 0.008675 Magnesium [cytosol] + 0.241055 L-Aspartate [cytosol] + 0.153686 L-Methionine [cytosol] + 0.000223 S-Adenosyl-L-methionine [cytosol] + 0.013013 Ammonium [cytosol] + 0.000341 Zinc [cytosol] + 0.137896 L-Tyrosine [cytosol] + 0.09158 L-Cysteine [cytosol] + 75.5522 ATP [cytosol] + 0.000223 5,6,7,8-Tetrahydrofolate [cytosol] + 0.063814 Phosphatidylethanolamine [periplasm] + 0.026166 DTTP [cytosol] + 0.056843 L-Tryptophan [cytosol] + 0.343161 L-Lysine [cytosol] + 0.027017 DCTP [cytosol] + 0.144104 UTP [cytosol] + 0.195193 Potassium [cytosol] + 0.026166 DATP [cytosol] + 2.5e-05 Co2+ [cytosol] + 0.006715 Fe2+ [cytosol] + 0.000447 NADP [cytosol] + 0.26316 L-Glutamate [cytosol] + 0.290529 L-Isoleucine [cytosol] + 0.26316 L-Glutamine [cytosol] + 0.007808 Fe3+ [cytosol] + 5.5e-05 Undecaprenyl diphosphate [cytosol] + 0.513689 L-Alanine [cytosol] + 0.185265 L-Phenylalanine [cytosol] + 0.000223 5,10-Methylenetetrahydrofolate [cytosol] + 0.019456 KDO(2)-lipid IV(A) [extracellular space] + 70.0288 H2O [cytosol] + 0.612638 Glycine [cytosol] + 0.000709 Copper [cytosol] + 0.005205 Calcium [cytosol] + 0.005205 Chloride [cytosol] + 0.013894 Two disacharide linked murein units, pentapeptide crosslinked tetrapeptide (A2pm->D-ala) (middle of chain) [periplasm] + 0.000223 Protoheme [cytosol] + 0.000223 2-Octaprenyl-6-hydroxyphenol [cytosol] + 7e-06 Molybdate [cytosol] + 0.094738 L-Histidine [cytosol] + 0.000223 Riboflavin [cytosol] + 0.004338 Sulfate [cytosol] + 0.075214 Phosphatidylethanolamine [periplasm] + 2.6e-05 [2Fe-2S] iron-sulfur cluster [cytosol] + 0.215096 GTP [cytosol] + 2e-06 Biotin [cytosol] + 0.423162 L-Valine [cytosol] + 0.221055 L-Proline [cytosol] + 0.000576 Coenzyme A [cytosol] + 0.241055 L-Asparagine [cytosol] + 0.450531 L-Leucine [cytosol] + 0.00026 [4Fe-4S] iron-sulfur cluster [cytosol] + 0.027017 DGTP [cytosol] + 0.000223 FAD [cytosol] + 9.8e-05 Succinyl-CoA [cytosol] → 75.3772 H+ [cytosol] + 75.3772 ADP [cytosol] + 75.3732 Phosphate [cytosol] + 0.773903 Diphosphate [cytosol]. biomass pseudoreaction, no gene assigned.
- 0.000223 Reduced glutathione [cytosol] + 0.000658 Manganese [cytosol] + 7e-06 Molybdopterin guanine dinucleotide [cytosol] + 0.000223 10-Formyltetrahydrofolate [cytosol] + 0.000223 Pyridoxal 5'-phosphate [cytosol] + 0.000605 Two disacharide linked murein units, tripeptide crosslinked tetrapeptide (A2pm->D-ala) (middle of chain) [periplasm] + 0.246506 L-Threonine [cytosol] + 0.00229 Cardiolipin (tetrahexadec-9-enoyl, n-C16:1) [periplasm] + 0.000223 Thiamine diphosphate [cytosol] + 0.000307 Nickel [cytosol] + 0.209684 L-Serine [cytosol] + 0.000223 Adenosylcobalamin [cytosol] + 0.000223 Siroheme [cytosol] + 0.129799 CTP [cytosol] + 0.000279 Acetyl-CoA [cytosol] + 0.28742 L-Arginine [cytosol] + 0.001787 NAD+ [cytosol] + 0.008253 Magnesium [cytosol] + 0.234232 L-Aspartate [cytosol] + 0.149336 L-Methionine [cytosol] + 0.000223 S-Adenosyl-L-methionine [cytosol] + 0.001345 Two linked disacharide tripeptide murein units (uncrosslinked, middle of chain) [periplasm] + 0.000223 5-Methyltetrahydrofolate [cytosol] + 0.000223 Chorismate [cytosol] + 0.000223 Ubiquinol-8 [cytosol] + 0.012379 Ammonium [cytosol] + 0.000324 Zinc [cytosol] + 0.133993 L-Tyrosine [cytosol] + 0.088988 L-Cysteine [cytosol] + 75.5522 ATP [cytosol] + 0.000223 5,6,7,8-Tetrahydrofolate [cytosol] + 0.044164 Phosphatidylethanolamine [periplasm] + 0.024805 DTTP [cytosol] + 0.002944 Cardiolipin (tetrahexadecanoyl, n-C16:0) [periplasm] + 0.00118 Cardiolipin (tetraoctadec-11-enoyl, n-C18:1) [periplasm] + 0.008151 Core oligosaccharide lipid A [extracellular space] + 0.017704 Phosphatidylethanolamine (dioctadec-11-enoyl, n-C18:1) [periplasm] + 0.055234 L-Tryptophan [cytosol] + 0.333448 L-Lysine [cytosol] + 0.010599 Phosphatidylglycerol (dihexadecanoyl, n-C16:0) [periplasm] + 0.025612 DCTP [cytosol] + 0.140101 UTP [cytosol] + 0.18569 Potassium [cytosol] + 0.024805 DATP [cytosol] + 0.154187 Glycogen C6H10O5 [cytosol] + 2.4e-05 Co2+ [cytosol] + 0.006388 Fe2+ [cytosol] + 0.000112 NADP [cytosol] + 0.255712 L-Glutamate [cytosol] + 0.006744 Spermidine [cytosol] + 0.282306 L-Isoleucine [cytosol] + 0.255712 L-Glutamine [cytosol] + 0.000223 Heme O C49H56FeN4O5 [cytosol] + 0.005381 Two linked disacharide tetrapeptide murein units (uncrosslinked, middle of chain) [periplasm] + 0.004249 Phosphatidylglycerol (dioctadec-11-enoyl, n-C18:1) [periplasm] + 0.007428 Fe3+ [cytosol] + 5.5e-05 Undecaprenyl diphosphate [cytosol] + 7e-06 Molybdopterin cytosine dinucleotide [cytosol] + 0.499149 L-Alanine [cytosol] + 0.180021 L-Phenylalanine [cytosol] + 0.000223 5,10-Methylenetetrahydrofolate [cytosol] + 0.000223 2-Demethylmenaquinol 8 [cytosol] + 70.0288 H2O [cytosol] + 0.595297 Glycine [cytosol] + 3.1e-05 Malonyl CoA C24H33N7O19P3S [cytosol] + 0.000674 Copper [cytosol] + 3e-06 Lipoate (protein bound) [cytosol] + 0.004952 Calcium [cytosol] + 0.005448 Two disacharide linked murein units, tetrapeptide corsslinked tetrapeptide (A2pm->D-ala) (middle of chain) [periplasm] + 0.004952 Chloride [cytosol] + 0.000223 Menaquinol 8 [cytosol] + 0.008244 Phosphatidylglycerol (dihexadec-9-enoyl, n-C16:1) [periplasm] + 0.000223 Protoheme [cytosol] + 7e-06 Molybdate [cytosol] + 0.092056 L-Histidine [cytosol] + 0.000223 Riboflavin [cytosol] + 0.004126 Sulfate [cytosol] + 0.03435 Phosphatidylethanolamine [periplasm] + 2.5e-05 [2Fe-2S] iron-sulfur cluster [cytosol] + 0.03327 Putrescine [cytosol] + 0.209121 GTP [cytosol] + 2e-06 Biotin [cytosol] + 0.411184 L-Valine [cytosol] + 0.000335 NADPH [cytosol] + 0.214798 L-Proline [cytosol] + 0.000168 Coenzyme A [cytosol] + 0.234232 L-Asparagine [cytosol] + 0.437778 L-Leucine [cytosol] + 0.000248 [4Fe-4S] iron-sulfur cluster [cytosol] + 0.000673 Three disacharide linked murein units (tetrapeptide crosslinked tetrapeptide (A2pm->D-ala) & tetrapeptide corsslinked tetrapeptide (A2pm->D-ala)) (middle of chain) [periplasm] + 0.025612 DGTP [cytosol] + 4.5e-05 NADH [cytosol] + 0.000223 Enterochelin [cytosol] + 0.000223 FAD [cytosol] + 9.8e-05 Succinyl-CoA [cytosol] → 75.3772 H+ [cytosol] + 75.3772 ADP [cytosol] + 75.3732 Phosphate [cytosol] + 0.749831 Diphosphate [cytosol]. E. coli biomass objective function (iML1515) - WT - with 75.37 GAM estimate, no gene assigned.

Subsystem: Biomass and maintenance functions